Degradation of aromatic compounds - Haloarcula taiwanensis
KEGG pathway hta01220
Organism: Haloarcula taiwanensis (Prokaryotes > Archaea > Methanobacteriota > Haloarcula)
Derived from the reference map by orthology, which does not show that the pathway is active here.
Class: Pathway map

[Reactions]
  Catechol => 2-Hydroxymuconate semialdehyde. Catechol + Oxygen <=> 2-Hydroxymuconate semialdehyde (R00816, EC 1.13.11.2). Catalysed by catechol 2,3-dioxygenase: BVU17_08515.
  4-Methylcatechol => 2-Hydroxy-5-methyl-cis,cis-muconic semialdehyde. 4-Methylcatechol + Oxygen <=> 2-Hydroxy-5-methyl-cis,cis-muconic semialdehyde (R05295, EC 1.13.11.2). Catalysed by catechol 2,3-dioxygenase: BVU17_08515.
  2,3-Dihydroxytoluene => 2-Hydroxy-6-keto-2,4-heptadienoate. 2,3-Dihydroxytoluene + Oxygen <=> 2-Hydroxy-6-keto-2,4-heptadienoate (R04089, EC 1.13.11.2). Catalysed by catechol 2,3-dioxygenase: BVU17_08515.
  3-Vinylcatechol => 2-Hydroxy-6-oxoocta-2,4,7-trienoate. 3-Vinylcatechol + Oxygen <=> 2-Hydroxy-6-oxoocta-2,4,7-trienoate (R05404, EC 1.13.11.2). Catalysed by catechol 2,3-dioxygenase: BVU17_08515.
  1-Hydroxymethylnaphthalene => 1-Naphthaldehyde. 1-Hydroxymethylnaphthalene + NAD+ <=> 1-Naphthaldehyde + NADH + H+ (R06917, EC 1.1.1.1). Catalysed by alcohol dehydrogenase, propanol-preferring: BVU17_04590, BVU17_12850.
  (2-Naphthyl)methanol => 2-Naphthaldehyde. (2-Naphthyl)methanol + NAD+ <=> 2-Naphthaldehyde + NADH + H+ (R06927, EC 1.1.1.1). Catalysed by alcohol dehydrogenase, propanol-preferring: BVU17_04590, BVU17_12850.
